Fructose and mannose metabolism in Sarcina nov ERR171266
Subsystem of AGORA2 Sarcina nov ERR171266, a genome-scale metabolic model of Sarcina nov ERR171266, version 2.01. It holds 11 reactions and 17 genes.

1. D-Fructose 1-Phosphate D-Glyceraldehyde-3-Phosphate-Lyase (FBA2), EC 4.1.2.13
   D-Fructose 1-phosphate <-> Dihydroxyacetone phosphate + D-Glyceraldehyde  (cytosol)
   Genes: ERR171266.contigs.RAST.CDS.3623

2. Rhamnulose-1-phosphate aldolase (RMPA), EC 4.1.2.19
   L-Rhamnulose 1-phosphate <-> Dihydroxyacetone phosphate + (S)-lactaldehyde  (cytosol)
   Genes: ERR171266.contigs.RAST.CDS.2366

3. mannitol-1-phosphate 5-dehydrogenase (M1PD), EC 1.1.1.17
   D-Mannitol 1-phosphate + NAD+ <-> D-Fructose 6-phosphate + H+ + NADH  (cytosol)
   Genes: ERR171266.contigs.RAST.CDS.3116

4. Mannose-6-Phosphate Isomerase (MAN6PI), EC 5.3.1.8
   D-Mannose 6-phosphate <-> D-Fructose 6-phosphate  (cytosol)
   Genes: ERR171266.contigs.RAST.CDS.3198 or ERR171266.contigs.RAST.CDS.3042

5. Mannose-1-Phosphate Guanylyltransferase (GDP) (MAN1PT2), EC 2.7.7.22
   GDP + H+ + D-Mannose 1-phosphate -> GDP-alpha-D-mannose(2-) + phosphate  (cytosol)
   Genes: ERR171266.contigs.RAST.CDS.1459 or ERR171266.contigs.RAST.CDS.1481

6. Alpha-galactosidase (EC 3.2.1.22) (MANA4)
   H2O + mannotriose (beta-1,4) <-> D-Galactose + Melibiose  (cytosol)
   Genes: ERR171266.contigs.RAST.CDS.825 or ERR171266.contigs.RAST.CDS.3591 or ERR171266.contigs.RAST.CDS.2667

7. Phosphomannomutase (PMANM), EC 5.4.2.8
   D-Mannose 1-phosphate <-> D-Mannose 6-phosphate  (cytosol)
   Genes: ERR171266.contigs.RAST.CDS.2340

8. L-rhamnose isomerase (RMI), EC 5.3.1.14
   L-Rhamnose <-> L-Rhamnulose  (cytosol)
   Genes: ERR171266.contigs.RAST.CDS.2365

9. rhamnulokinase (RMK), EC 2.7.1.5
   ATP + L-Rhamnulose -> ADP + H+ + L-Rhamnulose 1-phosphate  (cytosol)
   Genes: ERR171266.contigs.RAST.CDS.2364

10. D-Sorbitol Dehydrogenase (D-Fructose Producing) (SBTD_D2), EC 1.1.1.14, 1.1.1.15
   NAD+ + D-glucitol -> D-Fructose + H+ + NADH  (cytosol)
   Genes: ERR171266.contigs.RAST.CDS.795

11. Hexokinase (D-Fructose:ATP) (HEX7), EC 2.7.1.1, 2.7.1.4
   ATP + D-Fructose -> ADP + D-Fructose 6-phosphate + H+  (cytosol)
   Genes: ERR171266.contigs.RAST.CDS.2665 or ERR171266.contigs.RAST.CDS.3060 or ERR171266.contigs.RAST.CDS.1846

Genes: ERR171266.contigs.RAST.CDS.3623, ERR171266.contigs.RAST.CDS.2665, ERR171266.contigs.RAST.CDS.3060, ERR171266.contigs.RAST.CDS.1846, ERR171266.contigs.RAST.CDS.3116, ERR171266.contigs.RAST.CDS.1459, ERR171266.contigs.RAST.CDS.1481, ERR171266.contigs.RAST.CDS.3198, ERR171266.contigs.RAST.CDS.3042, ERR171266.contigs.RAST.CDS.825, ERR171266.contigs.RAST.CDS.3591, ERR171266.contigs.RAST.CDS.2667, ERR171266.contigs.RAST.CDS.2340, ERR171266.contigs.RAST.CDS.2365, ERR171266.contigs.RAST.CDS.2364, ERR171266.contigs.RAST.CDS.2366, ERR171266.contigs.RAST.CDS.795